ROS detoxification in Escherichia coli DEC4F
Subsystem of AGORA2 Escherichia coli DEC4F, a genome-scale metabolic model of Escherichia coli DEC4F, version 2.01. It holds 3 reactions and 11 genes.

reaction | equation | compartment | EC | gene rule | PMID
Superoxide Dismutase | 2 H+ + 2 superoxide → Hydrogen peroxide + O2 | cytosol | 1.15.1.1 | BC56_RS04170 or (BC56_RS14975 or WP_000007283.1) or BC56_RS15020 or WP_001297064.1 or WP_001296937.1 | -
hydrogen peroxide reductase (thioredoxin) | Hydrogen peroxide + Reduced thioredoxin → 2 H2O + Oxidized thioredoxin | cytosol | 1.11.1.7 | BC56_RS00865 | -
Hydrogen-Peroxide:Hydrogen-Peroxide Oxidoreductase Ec:1.11.1.6 | 2 Hydrogen peroxide → 2 H2O + O2 | cytosol | 1.11.1.6 | (BC56_RS14605 or BC56_RS03980 or BC56_RS20765 or WP_000488340.1) or (WP_000488340.1 or BC56_RS03980 or BC56_RS20765 or BC56_RS14605) | -